Sesquiterpenoid and triterpenoid biosynthesis in Rhodotorula toruloides NP11
Subsystem of Rhodosporidium toruloides-GEM_v1.3.0 (SysBioChalmers/MESBcourse), a genome-scale metabolic model of Rhodotorula toruloides NP11. It holds 3 reactions and 2 genes.
The model file names no subsystems; reactions are grouped by the subsystem or pathway that their identifiers have in BiGG, VMH, KEGG or MetaCyc, so a group may be only a fragment of its pathway.

1. squalene epoxidase (NAD), EC 1.14.14.17
   213.008 prot_M7XBZ9 [cytoplasm] + H+ [endoplasmic reticulum] + NADH [endoplasmic reticulum] + oxygen [endoplasmic reticulum] + squalene [endoplasmic reticulum] => (S)-2,3-epoxysqualene [endoplasmic reticulum] + H2O [endoplasmic reticulum] + NAD [endoplasmic reticulum]
   Genes: RHTO_01745
   Note: Included by getModelFromHomology

2. squalene epoxidase (NADP), EC 1.14.14.17
   213.008 prot_M7XBZ9 [cytoplasm] + H+ [endoplasmic reticulum] + NADPH [endoplasmic reticulum] + oxygen [endoplasmic reticulum] + squalene [endoplasmic reticulum] => (S)-2,3-epoxysqualene [endoplasmic reticulum] + H2O [endoplasmic reticulum] + NADP(+) [endoplasmic reticulum]
   Genes: RHTO_01745
   Note: Included by getModelFromHomology

3. squalene synthase, EC 2.5.1.21
   4.78603 prot_M7WJI1 + 2 farnesyl diphosphate + H+ + NADPH => 2 diphosphate + NADP(+) + squalene  (cytoplasm)
   Genes: RHTO_02590
   Note: Included by getModelFromHomology

Genes: RHTO_01745, RHTO_02590